KBase model GCF_000007865.1: Inositol phosphate metabolism
Organism: Mycobacterium avium subsp. paratuberculosis K-10
3 reactions and 3 genes.
The model file names no subsystems; reactions are grouped by the subsystem or pathway that their identifiers have in BiGG, VMH, KEGG or MetaCyc, so a group may be only a fragment of its pathway.

- H2O + Inositol 1-phosphate → Phosphate + L-Inositol in the cytosol. 1D-myo-Inositol 1-phosphate phosphohydrolase (EC 3.1.3.25), encoded by MAP_RS14410 and MAP_RS21290.
- Inositol 1-phosphate ⇌ D-glucose-6-phosphate in the cytosol. myo-Inositol-1-phosphate synthase, encoded by MAP_RS00315.
- H2O + Inositol 4-phosphate → Phosphate + L-Inositol in the cytosol. 1D-myo-Inositol 4-phosphate phosphohydrolase (EC 3.1.3.25), encoded by MAP_RS14410 and MAP_RS21290.